Organism: Homo sapiens
Category: Metabolite Pathway / Metabolic

## Summary
A triglyceride (TG, triacylglycerol, TAG, or triacylglyceride) is an ester derived from glycerol and three fatty acids. Triglycerides are the main constituents of body fat in humans and other animals, as well as vegetable fat. They are also present in the blood to enable the bidirectional transference of adipose fat and blood glucose from the liver, and are a major component of human skin oils. (Wikipedia) De novo biosynthesis of triglycerides is also known as the phosphatidic acid pathway, and it is mainly associated with the liver and adipose tissue. All membrane-localized enzymes are coloured dark green in the image. First, dihydroxyacetone phosphate (or glycerone phosphate) from glycolysis is used by the cytosolic enzyme glycerol-3-phosphate dehydrogenase [NAD(+)] to synthesize sn-glycerol 3-phosphate. Second, the mitochondrial outer membrane enzyme glycerol-3-phosphate acyltransferase esterifies an acyl-group to the sn-1 position of sn-glycerol 3-phosphate to form 1-acyl-sn-glycerol 3-phosphate (lysophosphatidic acid or LPA). The next three steps are localized to the endoplasmic reticulum membrane. The enzyme 1-acyl-sn-glycerol-3-phosphate acyltransferase converts LPA into phosphatidic acid (1,2-diacyl-sn-glycerol 3-phosphate) by esterifying an acyl-group to the sn-2 position of the glycerol backbone. Next, magnesium-dependent phosphatidate phosphatase catalyzes the conversion of phosphatidic acid into diacylglycerol. Last, the enzyme diacylglycerol O-acyltransferase synthesizes triacylglycerol from diacylglycerol and a fatty acyl-CoA.

## Proteins
Glycerol-3-phosphate acyltransferase 1, mitochondrial (GPAM, Q9HCL2); Glycerol-3-phosphate dehydrogenase [NAD(+)], cytoplasmic (GPD1, P21695); 1-acyl-sn-glycerol-3-phosphate acyltransferase alpha (AGPAT1, Q99943); Diacylglycerol O-acyltransferase 1 (DGAT1, O75907); Phosphatidate phosphatase LPIN1 (LPIN1, Q14693)

## Metabolites
Coenzyme A; DG(15:0/22:6(4Z,7Z,10Z,13Z,16Z,19Z)/0:0); Dihydroxyacetone phosphate; Docosahexaenoyl-CoA; Eicosanoyl-CoA; Glycerol 3-phosphate; Hydrogen Ion; LPA(15:0/0:0); NAD; NADH; PA(15:0/22:6(4Z,7Z,10Z,13Z,16Z,19Z)); Pentadecanoyl-CoA; Phosphate; TG(15:0/22:6(4Z,7Z,10Z,13Z,16Z,19Z)/20:0); Water

## Reactions
1. NADH + Dihydroxyacetone phosphate + Hydrogen Ion => NAD + Glycerol 3-phosphate; catalysed by Glycerol-3-phosphate dehydrogenase [NAD(+)], cytoplasmic (GPD1)
2. Pentadecanoyl-CoA + Glycerol 3-phosphate => Coenzyme A + LPA(15:0/0:0); catalysed by Glycerol-3-phosphate acyltransferase 1, mitochondrial (GPAM)
3. Docosahexaenoyl-CoA + LPA(15:0/0:0) => Coenzyme A + PA(15:0/22:6(4Z,7Z,10Z,13Z,16Z,19Z)); catalysed by 1-acyl-sn-glycerol-3-phosphate acyltransferase alpha (AGPAT1)
4. Water + PA(15:0/22:6(4Z,7Z,10Z,13Z,16Z,19Z)) => DG(15:0/22:6(4Z,7Z,10Z,13Z,16Z,19Z)/0:0) + Phosphate; catalysed by Phosphatidate phosphatase LPIN1 (LPIN1)
5. Eicosanoyl-CoA + DG(15:0/22:6(4Z,7Z,10Z,13Z,16Z,19Z)/0:0) => Coenzyme A + TG(15:0/22:6(4Z,7Z,10Z,13Z,16Z,19Z)/20:0); catalysed by Diacylglycerol O-acyltransferase 1 (DGAT1)

## Linked pathways
Glycolysis via Dihydroxyacetone phosphate

## References
PMID 18238778, PMID 21873652, PMID 16214399, PMID 8944226, PMID 24549054, PMID 7772607, PMID 14702039, PMID 17974005

Pathway: De Novo Triacylglycerol Biosynthesis TG(15:0/22:6(4Z,7Z,10Z,13Z,16Z,19Z)/20:0) (SMP0017591, PW018466)